One subsystem of KBase model GCF_000967915.1, a genome-scale metabolic model of Acholeplasma brassicae: 7 reactions and 15 genes.
The model file names no subsystems; reactions are grouped by the subsystem or pathway that their identifiers have in BiGG, VMH, KEGG or MetaCyc, so a group may be only a fragment of its pathway.

1. Cadmium-translocating P-type ATPase, EC 3.6.3.3, 3.6.3.46, 3.A.3.-.-
   H2O [cytosol] + ATP [cytosol] + Cd2+ [cytosol] -> ADP [cytosol] + Phosphate [cytosol] + H+ [cytosol] + Cd2+ [extracellular space]
   Genes: BN853_RS02435 and BN853_RS02425 and BN853_RS07870 and BN853_RS07405 and BN853_RS05485 and BN853_RS07800 and BN853_RS02495 and BN853_RS04680 and BN853_RS07195

2. iron (II) transport via ABC system
   H2O [cytosol] + ATP [cytosol] + Fe2+ [extracellular space] -> ADP [cytosol] + Phosphate [cytosol] + H+ [cytosol] + Fe2+ [cytosol]
   Genes: BN853_RS06135

3. phosphate-transporting ATPase, EC 3.6.3.27, 3.A.1.7.-, 7.3.2.1
   H2O [cytosol] + ATP [cytosol] + Phosphate [extracellular space] <-> ADP [cytosol] + 2 Phosphate [cytosol] + H+ [cytosol]
   Genes: BN853_RS05965 and BN853_RS05955 and BN853_RS05970 and BN853_RS05960

4. zinc transport via ABC system, EC 3.A.1.15.-, 7.2.2.s
   H2O [cytosol] + ATP [cytosol] + Zn2+ [extracellular space] -> ADP [cytosol] + Phosphate [cytosol] + Zn2+ [cytosol] + H+ [cytosol]
   Genes: BN853_RS03090

5. ATP phosphohydrolase (ferric-ion-transporting), EC 3.6.3.30, 7.2.2.e
   H2O [cytosol] + ATP [cytosol] + fe3 [extracellular space] -> ADP [cytosol] + Phosphate [cytosol] + H+ [cytosol] + fe3 [cytosol]

6. Mercury (Hg+2) ABC transporter
   H2O [cytosol] + ATP [cytosol] + Hg2+ [cytosol] -> ADP [cytosol] + Phosphate [cytosol] + H+ [cytosol] + Hg2+ [extracellular space]
   Genes: BN853_RS02435 and BN853_RS02425 and BN853_RS07195 and BN853_RS07870 and BN853_RS07405 and BN853_RS05485 and BN853_RS02495 and BN853_RS04680 and BN853_RS07800

7. Hydrogen sulfide oxidation
   Sulfate + H+ -> 2 O2 + H2S  (cytosol)

Genes: BN853_RS02435, BN853_RS02425, BN853_RS07870, BN853_RS07405, BN853_RS05485, BN853_RS07800, BN853_RS02495, BN853_RS04680, BN853_RS07195, BN853_RS06135, BN853_RS05965, BN853_RS05955, BN853_RS05970, BN853_RS05960, BN853_RS03090

Subsystem: Inorganic Ion Transport and Metabolism